Path2Models BMID000000141269: Carbon fixation in photosynthetic organisms
Organism: Polymorphum gilvum (strain LMG 25793 / CGMCC 1.9160 / SL003B-26A1)
23 reactions and 45 genes.
The model assigns no subsystems; reactions are grouped by the KEGG pathway of their KEGG reaction, so a group may be only a fragment of its pathway. Arrows are two-way because the pipeline did not curate directions.

reaction | equation | compartment | EC | gene rule | PMID
MNXR2184_i: D-fructose-1,6-bisphosphate D-glyceraldehyde-3-phosphate-lyase (glycerone-phosphate-forming) | D-fructofuranose 1,6-bisphosphate(4-) <-> D-glyceraldehyde 3-phosphate + glycerone phosphate | intracellular | 4.1.2.13 | SL003B_0904 or SL003B_0989 or MetaCyc_GJ0L_921_MONOMER or MetaCyc_GJ0L_1007_MONOMER | -
MNXR2549_i: D-glyceraldehyde-3-phosphate:NAD+ oxidoreductase (phosphorylating) | H(+) + NADH(2-) + 3-phosphonato-D-glyceroyl phosphate(4-) <-> D-glyceraldehyde 3-phosphate + NAD(+) + phosphate | intracellular | 1.2.1.12, 1.2.1.13, 1.2.1.59 | SL003B_0908 or MetaCyc_GJ0L_925_MONOMER | -
MNXR5115_i: D-glyceraldehyde-3-phosphate aldose-ketose-isomerase | glycerone phosphate <-> D-glyceraldehyde 3-phosphate | intracellular | 5.3.1.1 | SL003B_2186 or MetaCyc_GJ0L_2222_MONOMER | -
MNXR56324_i: Sedoheptulose-7-phosphate:D-glyceraldehyde-3-phosphate glycolaldehyde transferase | sedoheptulose 7-phosphate(2-) + D-glyceraldehyde 3-phosphate <-> D-xylulose 5-phosphate(2-) + D-ribose 5-phosphate | intracellular | 2.2.1.1 | SL003B_0909 or SL003B_0990 or SL003B_2450 or SL003B_2451 or MetaCyc_GJ0L_926_MONOMER or MetaCyc_GJ0L_1008_MONOMER | -
MNXR55894_i: D-ribose-5-phosphate aldose-ketose-isomerase | D-ribulose 5-phosphate(2-) <-> D-ribose 5-phosphate | intracellular | 5.3.1.20, 5.3.1.6 | SL003B_2757 or MetaCyc_GJ0L_2797_MONOMER | -
MNXR4653_i: D-Ribulose-5-phosphate 3-epimerase | D-xylulose 5-phosphate(2-) <-> D-ribulose 5-phosphate(2-) | intracellular | 5.1.3.1 | SL003B_0985 or MetaCyc_GJ0L_1003_MONOMER | -
MNXR8268_i: ATP:D-ribulose-5-phosphate 1-phosphotransferase | H(+) + D-ribulose 1,5-bisphosphate(4-) + ADP <-> D-ribulose 5-phosphate(2-) + ATP | intracellular | 2.7.1.19 | SL003B_0991 or MetaCyc_GJ0L_1009_MONOMER | -
MNXR35646_i: D-Fructose 6-phosphate:D-glyceraldehyde-3-phosphate glycolaldehyde transferase | D-xylulose 5-phosphate(2-) + D-erythrose 4-phosphate(2-) <-> D-glyceraldehyde 3-phosphate + beta-D-fructofuranose 6-phosphate(2-) | intracellular | 2.2.1.1 | SL003B_0909 or SL003B_0990 or SL003B_2450 or SL003B_2451 or MetaCyc_GJ0L_926_MONOMER or MetaCyc_GJ0L_1008_MONOMER | -
MNXR2550_i: D-glyceraldehyde-3-phosphate:NADP+ oxidoreductase (phosphorylating) | H(+) + 3-phosphonato-D-glyceroyl phosphate(4-) + NADPH <-> NADP(+) + D-glyceraldehyde 3-phosphate + phosphate | intracellular | 1.2.1.13, 1.2.1.59 | SL003B_0908 or MetaCyc_GJ0L_925_MONOMER | -
MNXR3471_i: (S)-Malate:NADP+ oxidoreductase(oxaloacetate-decarboxylating) | CO(2) + pyruvate + NADPH <-> NADP(+) + (S)-malate | intracellular | 1.1.1.38, 1.1.1.39, 1.1.1.40, 4.1.1.3 | SL003B_0054 or SL003B_3351 or MetaCyc_GJ0L_4283_MONOMER | -
MNXR3464_i: (S)-malate:NAD+ oxidoreductase | H(+) + NADH(2-) + oxaloacetate <-> NAD(+) + (S)-malate | intracellular | 1.1.1.299, 1.1.1.37, 1.1.1.38 | SL003B_4234 | -
MNXR3470_i: (S)-malate:NAD+ oxidoreductase (decarboxylating) | NAD(+) + (S)-malate <-> NADH(2-) + CO(2) + pyruvate | intracellular | 1.1.1.38, 1.1.1.39, 1.1.1.40, 4.1.1.3 | SL003B_0054 or SL003B_3351 or MetaCyc_GJ0L_4283_MONOMER | -
MNXR4383_i: ATP:oxaloacetate carboxy-lyase (transphosphorylating;phosphoenolpyruvate-forming) | CO(2) + ADP + phosphoenolpyruvate <-> ATP + oxaloacetate | intracellular | 4.1.1.49 | SL003B_4208 or MetaCyc_GJ0L_4257_MONOMER | -
MNXR32641_i: L-Aspartate:2-oxoglutarate aminotransferase | oxaloacetate + L-glutamate <-> 2-oxoglutarate + L-aspartate(1-) | intracellular | 2.6.1.1 | SL003B_1249 or MetaCyc_GJ0L_2081_MONOMER | -
MNXR32635_i: L-Alanine:2-oxoglutarate aminotransferase | pyruvate + L-glutamate <-> 2-oxoglutarate + L-alanine zwitterion | intracellular | 2.6.1.2 | SL003B_1434 or SL003B_4273 or SL003B_1249 | -
MNXR4381_i: phosphate:oxaloacetate carboxy-lyase (adding phosphate;phosphoenolpyruvate-forming) | H(+) + oxaloacetate + phosphate <-> CO(2) + H2O + phosphoenolpyruvate | intracellular | 4.1.1.31 | SL003B_4208 | -
MNXR4589_i: 3-phospho-D-glycerate carboxy-lyase (dimerizing; D-ribulose-1,5-bisphosphate-forming) | 2 H(+) + 2 3-phospho-D-glycerate <-> D-ribulose 1,5-bisphosphate(4-) + CO(2) + H2O | intracellular | 4.1.1.39 | SL003B_0987 or SL003B_0988 or MetaCyc_GJ0L_1005_MONOMER or MetaCyc_GJ0L_1006_MONOMER | -
MNXR4389_i: ATP:pyruvate,phosphate phosphotransferase | pyruvate + ATP + phosphate <-> H(+) + diphosphate(3-) + AMP + phosphoenolpyruvate | intracellular | 2.7.9.1 | SL003B_1612 or MetaCyc_GJ0L_1633_MONOMER | -
MNXR3468_i: (S)-malate:NADP+ oxidoreductase | H(+) + oxaloacetate + NADPH <-> NADP(+) + (S)-malate | intracellular | 1.1.1.299, 1.1.1.82 | SL003B_4234 or MetaCyc_GJ0L_4283_MONOMER | -
MNXR39683_i: D-Fructose-1,6-bisphosphate 1-phosphohydrolase | H2O + D-fructofuranose 1,6-bisphosphate(4-) <-> beta-D-fructofuranose 6-phosphate(2-) + phosphate | intracellular | 3.1.3.11 | SL003B_0992 or SL003B_2658 or MetaCyc_GJ0L_1010_MONOMER or MetaCyc_GJ0L_2698_MONOMER | -
MNXR2186_i: Sedoheptulose 1,7-bisphosphate D-glyceraldehyde-3-phosphate-lyase | D-erythrose 4-phosphate(2-) + glycerone phosphate <-> sedoheptulose 1,7-bisphosphate(4-) | intracellular | 4.1.2.-, 4.1.2.13 | SL003B_0904 or SL003B_0989 or MetaCyc_GJ0L_1007_MONOMER | -
MNXR6398_i: Sedoheptulose 1,7-bisphosphate 1-phosphohydrolase | sedoheptulose 7-phosphate(2-) + phosphate <-> sedoheptulose 1,7-bisphosphate(4-) + H2O | intracellular | 3.1.3.11, 3.1.3.37 | MetaCyc_GJ0L_2698_MONOMER | -
MNXR4189_i: ATP:3-phospho-D-glycerate 1-phosphotransferase | 3-phosphonato-D-glyceroyl phosphate(4-) + ADP <-> 3-phospho-D-glycerate + ATP | intracellular | 2.7.2.3 | SL003B_0905 or MetaCyc_GJ0L_515_MONOMER or MetaCyc_GJ0L_644_MONOMER or MetaCyc_GJ0L_697_MONOMER or MetaCyc_GJ0L_922_MONOMER | -